Oxidative phosphorylation - Dolichospermum sp. DET69
KEGG pathway dot00190
Organism: Dolichospermum sp. DET69 (Prokaryotes > Bacteria > Cyanobacteriota > Dolichospermum)
Derived from the reference map by orthology, which does not show that the pathway is active here.
Only part of this genome's gene assignments is listed here.
Class: Metabolism > Energy metabolism

## Reactions
  Succinate + Quinone => Fumarate + Hydroquinone. Quinone + Succinate <=> Hydroquinone + Fumarate (R02164, EC 1.3.5.1). Catalysed by succinate dehydrogenase iron-sulfur subunit: EZY12_20350.
  Ubiquinone + NADH + H+ => Ubiquinol + NAD+. Ubiquinone + NADH + H+ + 4 H+ <=> Ubiquinol + NAD+ + 4 H+ (R11945, EC 7.1.1.2). Catalysed by NAD(P)H-quinone oxidoreductase subunit 1: nuoH (EZY12_14920); NAD(P)H-quinone oxidoreductase subunit 4: EZY12_19660; NAD(P)H-quinone oxidoreductase subunit 4L: nuoK (EZY12_14935); NAD(P)H-quinone oxidoreductase subunit 5: EZY12_19665; NAD(P)H-quinone oxidoreductase subunit I: ndhI (EZY12_14925); NAD(P)H-quinone oxidoreductase subunit L: ndhL (EZY12_05670); bidirectional [NiFe] hydrogenase diaphorase subunit: hoxU (EZY12_19490).

## Other genes on the map
  ppk1 (EZY12_07565): polyphosphate kinase [K00937; EC 2.7.4.1]
  atpE (EZY12_15655): F-type H+-transporting ATPase subunit c [K02110]
  atpA (EZY12_15675): F-type H+/Na+-transporting ATPase subunit alpha [K02111; EC 7.1.2.2, 7.2.2.1]
  atpD (EZY12_12715): F-type H+/Na+-transporting ATPase subunit beta [K02112; EC 7.1.2.2, 7.2.2.1]
  EZY12_15670: F0F1 ATP synthase subunit delta [K02113]

## Modules complete in this genome
  NAD(P)H:quinone oxidoreductase, chloroplasts and cyanobacteria (M00145)
  F-type ATPase, prokaryotes and chloroplasts (M00157)
